phaeogem Ectocarpus sp2 MALE: cholesterol biosynthesis (diatoms)
Organism: Ectocarpus
6 reactions and 11 genes.

reaction | equation | compartment | EC | gene rule | PMID
cycloeucalenol lyase (cyclopropane-decyclizing) | 31-norcycloartenol => 4α,14α-dimethyl-5α-cholesta-8,24-dien-3β-ol | cytosol | - | (Ecto_sp2_M_contig67_13653_1 and Ecto_sp2_M_contig67_13654_1) or (Ecto_sp2_M_contig846_15468_1) | -
sterol,NADPH:oxygen oxidoreductase (14-methyl cleaving) | 3 dioxygen + 3 a reduced [NADPH-hemoprotein reductase] + 4α,14α-dimethyl-5α-cholesta-8,24-dien-3β-ol => 4 H2O + 3 an oxidized [NADPH-hemoprotein reductase] + H+ + 4α-methyl-5α-cholesta-8,14,24-trien-3β-ol + formate | cytosol | - | Ecto_sp2_M_contig4694_10931_1 | -
sterol,NADPH:oxygen oxidoreductase (14-methyl cleaving) | 4α-methyl-5α-cholesta-8,14,24-trien-3β-ol + NADPH + H+ => 4α-methyl-zymosterol + NADP+ | cytosol | - | (Ecto_sp2_M_contig9502_16416_1) or (Ecto_sp2_M_contig242_6741_1) | -
4-methylsterol monooxygenase | 4α-methyl-zymosterol + 3 dioxygen + 6 a ferrocytochrome b5 + 5 H+ => 4α-carboxy-5α-cholesta-8,24-dien-3β-ol + 6 a ferricytochrome b5 + 4 H2O | cytosol | - | predicted_E_siliculosus_1a_M_contig102_690_1_vs_Ecto-sp2_M_contig1559 | -
RXN-11887 | 2 a ferrocytochrome b5 + dioxygen + 2 H+ + 5α-cholesta-7,24-dien-3β-ol => 7-dehydrodesmosterol + 2 a ferricytochrome b5 + 2 H2O | cytosol | - | (Ecto_sp2_M_contig966_16557_1) or (Ecto_sp2_M_contig637_13229_1) | -
RXN66-27 | 7-dehydrodesmosterol + NADPH + H+ => desmosterol + NADP+ | cytosol | - | (Ecto_sp2_M_contig7079_14088_1) or (Ecto_sp2_M_contig6392_13264_1) | -

Genes: Ecto_sp2_M_contig67_13653_1, Ecto_sp2_M_contig67_13654_1, Ecto_sp2_M_contig846_15468_1, Ecto_sp2_M_contig9502_16416_1, Ecto_sp2_M_contig242_6741_1, Ecto_sp2_M_contig4694_10931_1, Ecto_sp2_M_contig966_16557_1, Ecto_sp2_M_contig637_13229_1, predicted_E_siliculosus_1a_M_contig102_690_1_vs_Ecto-sp2_M_contig1559, Ecto_sp2_M_contig7079_14088_1, Ecto_sp2_M_contig6392_13264_1